One subsystem of Path2Models BMID000000140860, a genome-scale metabolic model of Myxococcus xanthus (strain DK 1622): 18 reactions and 11 genes.
The model assigns no subsystems; reactions are grouped by the KEGG pathway of their KEGG reaction, so a group may be only a fragment of its pathway. Arrows are two-way because the pipeline did not curate directions.

reaction | equation | compartment | EC | gene rule | PMID
R01652 | H(+) + (2S)-2-isopropyl-3-oxosuccinate(2-) ⇌ CO(2) + 4-methyl-2-oxopentanoate | intracellular | 1.1.1.85 | MXAN_RS06195 | -
L-leucine:NAD+ oxidoreductase (deaminating) | H(+) + NADH(2-) + NH4(+) + 4-methyl-2-oxopentanoate ⇌ L-leucine zwitterion + H2O + NAD(+) | intracellular | 1.4.1.9 | MXAN_RS05155 or MXAN_RS14465 | -
L-Leucine:2-oxoglutarate aminotransferase | 4-methyl-2-oxopentanoate + L-glutamate ⇌ L-leucine zwitterion + 2-oxoglutarate | intracellular | 2.6.1.42, 2.6.1.6, 2.6.1.67 | MXAN_RS14465 or MXAN_RS05155 or MetaCyc_GIWU_2960_MONOMER | -
L-Valine:2-oxoglutarate aminotransferase | 3-methyl-2-oxobutanoate + L-glutamate ⇌ L-valine zwitterion + 2-oxoglutarate | intracellular | 2.6.1.42, 2.6.1.6 | MXAN_RS14465 or MXAN_RS05155 or MetaCyc_GIWU_2960_MONOMER | -
L-Isoleucine:2-oxoglutarate aminotransferase | 2-oxoglutarate + L-isoleucine zwitterion ⇌ (S)-3-methyl-2-oxovalerate + L-glutamate | intracellular | 2.6.1.42, 2.6.1.67 | MXAN_RS14465 or MXAN_RS05155 or MetaCyc_GIWU_2960_MONOMER | -
L-Isoleucine:NAD+ oxidoreductase(deaminating) | H2O + L-isoleucine zwitterion + NAD(+) ⇌ H(+) + NADH(2-) + NH4(+) + (S)-3-methyl-2-oxovalerate | intracellular | 1.4.1.9 | MXAN_RS05155 or MXAN_RS14465 | -
(R)-2,3-Dihydroxy-3-methylpentanoate hydro-lyase | H2O + (S)-3-methyl-2-oxovalerate ⇌ (2R,3R)-2,3-dihydroxy-3-methylpentanoate | intracellular | 4.2.1.9 | - | -
(2R,3S)-3-methylmalate:NAD+ oxidoreductase | NADH(2-) + CO(2) + 2-oxobutanoate ⇌ D-erythro-3-methylmalate(2-) + NAD(+) | intracellular | 1.1.1.85, 1.1.1.n5 | MXAN_RS06195 | -
3-Isopropylmalate:NAD+ oxidoreductase | H(+) + NADH(2-) + (2S)-2-isopropyl-3-oxosuccinate(2-) ⇌ NAD(+) + (2R,3S)-3-isopropylmalate(2-) | intracellular | 1.1.1.85 | MXAN_RS06195 | -
3-Isopropylmalate hydro-lyase | (2R,3S)-3-isopropylmalate(2-) ⇌ 2-isopropylmaleate(2-) + H2O | intracellular | 4.2.1.33 | MetaCyc_GIWU_1269_MONOMER | -
2-Isopropylmalate hydro-lyase | (2S)-2-isopropylmalate(2-) ⇌ 2-isopropylmaleate(2-) + H2O | intracellular | 4.2.1.33 | MetaCyc_GIWU_1269_MONOMER | -
L-Valine:NAD+ oxidoreductase(deaminating) | H(+) + NADH(2-) + NH4(+) + 3-methyl-2-oxobutanoate ⇌ L-valine zwitterion + H2O + NAD(+) | intracellular | 1.4.1.23, 1.4.1.9 | MXAN_RS05155 or MXAN_RS14465 | -
L-Valine:pyruvate aminotransferase | 3-methyl-2-oxobutanoate + L-alanine zwitterion ⇌ L-valine zwitterion + pyruvate | intracellular | 2.6.1.66 | MXAN_RS05155 or MXAN_RS14465 | -
pyruvate:2-oxobutanoate acetaldehydetransferase (decarboxylating) | H(+) + 2-oxobutanoate + pyruvate ⇌ (S)-2-hydroxy-2-ethyl-3-oxobutanoate + CO(2) | intracellular | 2.2.1.6, 4.1.3.18 | MXAN_RS13770 or MetaCyc_GIWU_2819_MONOMER | -
pyruvate:pyruvate acetaldehydetransferase (decarboxylating) | H(+) + 2 pyruvate ⇌ CO(2) + 2-acetyllactate | intracellular | 2.2.1.6, 4.1.3.18 | MXAN_RS13770 or MetaCyc_GIWU_2819_MONOMER | -
L-threonine ammonia-lyase (2-oxobutanoate-forming) | NH4(+) + 2-oxobutanoate ⇌ L-threonine zwitterion | intracellular | 4.3.1.19 | ilvA or MetaCyc_GIWU_5831_MONOMER | -
2,3-Dihydroxy-3-methylbutanoate hydro-lyase | 2,3-dihydroxy-3-methylbutanoate ⇌ H2O + 3-methyl-2-oxobutanoate | intracellular | 4.2.1.9 | - | -
acetyl-CoA:3-methyl-2-oxobutanoate C-acetyltransferase (thioester-hydrolysing, carboxymethyl-forming) | H2O + acetyl-CoA(4-) + 3-methyl-2-oxobutanoate ⇌ H(+) + CoA + (2S)-2-isopropylmalate(2-) | intracellular | 2.3.3.13, 4.1.3.12 | MXAN_RS06200 or MetaCyc_GIWU_1271_MONOMER | -

Genes: ilvA, MetaCyc_GIWU_5831_MONOMER, MXAN_RS05155, MXAN_RS14465, MetaCyc_GIWU_2960_MONOMER, MXAN_RS06195, MXAN_RS06200, MetaCyc_GIWU_1271_MONOMER, MXAN_RS13770, MetaCyc_GIWU_2819_MONOMER, MetaCyc_GIWU_1269_MONOMER

Subsystem: Valine, leucine and isoleucine biosynthesis